Cardiolipin Biosynthesis CL(20:5(5Z,8Z,11Z,14Z,17Z)/22:6(4Z,7Z,10Z,13Z,16Z,19Z)/20:5(5Z,8Z,11Z,14Z,17Z)/22:6(4Z,7Z,10Z,13Z,16Z,19Z)) (SMP0344218)

Organism: Mus musculus
Category: Metabolite Pathway / Metabolic

Description:
Cardiolipin (CL) is an important component of the inner mitochondrial membrane where it constitutes about 20% of the total lipid composition. It is essential for the optimal function of numerous enzymes that are involved in mitochondrial energy metabolism (Wikipedia). Cardiolipin biosynthesis occurs mainly in the mitochondria, but there also exists an alternative synthesis route for CDP-diacylglycerol that takes place in the endoplasmic reticulum. This second route may supplement this pathway. All membrane-localized enzymes are coloured dark green in the image. First, dihydroxyacetone phosphate (or glycerone phosphate) from glycolysis is used by the cytosolic enzyme glycerol-3-phosphate dehydrogenase [NAD(+)] to synthesize sn-glycerol 3-phosphate. Second, the mitochondrial outer membrane enzyme glycerol-3-phosphate acyltransferase esterifies an acyl-group to the sn-1 position of sn-glycerol 3-phosphate to form 1-acyl-sn-glycerol 3-phosphate (lysophosphatidic acid or LPA). Third, the enzyme 1-acyl-sn-glycerol-3-phosphate acyltransferase converts LPA into phosphatidic acid (PA or 1,2-diacyl-sn-glycerol 3-phosphate) by esterifying an acyl-group to the sn-2 position of the glycerol backbone. PA is then transferred to the inner mitochondrial membrane to continue cardiolipin synthesis. Fourth, magnesium-dependent phosphatidate cytidylyltransferase catalyzes the conversion of PA into CDP-diacylglycerol. Fifth, CDP-diacylglycerol--glycerol-3-phosphate 3-phosphatidyltransferase synthesizes phosphatidylglycerophosphate (PGP). Sixth, phosphatidylglycerophosphatase and protein-tyrosine phosphatase dephosphorylates PGP to form phosphatidylglycerol (PG). Last, cardiolipin synthase catalyzes the synthesis of cardiolipin by transferring a phosphatidyl group from a second CDP-diacylglycerol to PG. It requires a divalent metal cation cofactor.

Reactions among these elements:
1. Dihydroxyacetone phosphate + NADH => Glycerol 3-phosphate + NAD; catalyst: Glycerol-3-phosphate dehydrogenase [NAD(+)], cytoplasmic (Gpd1)
2. Eicosapentaenoyl-CoA + Glycerol 3-phosphate => Coenzyme A + LysoPA(20:5(5Z,8Z,11Z,14Z,17Z)/0:0); catalyst: Glycerol-3-phosphate acyltransferase (Gpam)
3. LysoPA(20:5(5Z,8Z,11Z,14Z,17Z)/0:0) + Docosahexaenoyl-CoA => Coenzyme A + PA(20:5(5Z,8Z,11Z,14Z,17Z)/22:6(4Z,7Z,10Z,13Z,16Z,19Z)); catalyst: 1-Acyl-sn-glycerol-3-phosphate acyltransferase epsilon

Proteins:
Glycerol-3-phosphate dehydrogenase [NAD(+)], cytoplasmic (Gpd1, P13707); Glycerol-3-phosphate dehydrogenase [NAD(+)], cytoplasmic (Gpd1, Q5DTS5); 1-Acyl-sn-glycerol-3-phosphate acyltransferase epsilon (Agpat5, Q9D1E8); 1-acyl-sn-glycerol-3-phosphate acyltransferase epsilon (Agpat5, Q8CGN6); Phosphatidate cytidylyltransferase 2 (Cds2, Q99L43); Phosphatidate cytidylyltransferase 2 (Cds2, Q6NSU1); CDP-diacylglycerol--glycerol-3-phosphate 3-phosphatidyltransferase, mitochondrial (Pgs1, Q8BHF7); CDP-diacylglycerol--glycerol-3-phosphate 3-phosphatidyltransferase, mitochondrial (Pgs1, Q8R4R7); Phosphatidylglycerophosphatase and protein-tyrosine phosphatase 1 (Ptpmt1, Q66GT5); Phosphatidylglycerophosphatase and protein-tyrosine phosphatase 1 (Ptpmt1, Q9D622); Glycerol-3-phosphate acyltransferase; Cardiolipin synthase

Genes in the diagram:
Gpam, Crls1

Metabolites:
Coenzyme A; Cytidine monophosphate; Cytidine triphosphate; Dihydroxyacetone phosphate; Docosahexaenoyl-CoA; Eicosapentaenoyl-CoA; Glycerol 3-phosphate; Hydrogen Ion; LysoPA(20:5(5Z,8Z,11Z,14Z,17Z)/0:0); NAD; NADH; PA(20:5(5Z,8Z,11Z,14Z,17Z)/22:6(4Z,7Z,10Z,13Z,16Z,19Z)); PG(16:0/16:0); Phosphate; Pyrophosphate; Water

References:
PMID 3027100, PMID 3755721, PMID 3015943, PMID 1721057, PMID 16682971, PMID 16141072